Phosphatidylcholine Biosynthesis PC(18:4(6Z,9Z,12Z,15Z)/16:0) (SMP0014537, PW015408)

Organism: Homo sapiens
Category: Metabolite Pathway / Metabolic

Description
Phosphatidylcholines (PC) are a class of phospholipids that incorporate a phosphocholine headgroup into a diacylglycerol backbone. They are the most abundant phospholipid in eukaryotic cell membranes and has both structural and signalling roles. In eukaryotes, there exist two phosphatidylcholine biosynthesis pathways: the Kennedy pathway and the methylation pathway. The Kennedy pathway begins with the direct phosphorylation of free choline into phosphocholine followed by conversion into CDP-choline and subsequently phosphatidylcholine. It is the major synthesis route in animals. The methylation pathway involves the 3 successive methylations of phosphatidylethanolamine to form phosphatidylcholine. The first reaction of the Kennedy pathway involves the cytosol-localized enzyme choline/ethanolamine kinase catalyzing the conversion of choline into phosphocholine. Second, choline-phosphate cytidylyltransferase, localized to the endoplasmic reticulum membrane, catalyzes the conversion of phosphocholine to CDP-choline. Last, choline/ethanolaminephosphotransferase catalyzes phosphatidylcholine biosynthesis from CDP-choline. It requires either magnesium or manganese ions as cofactors. A parallel Kennedy pathway forms phosphatidylethanolamine from ethanolamine - the only difference being a different enzyme, ethanolamine-phosphate cytidylyltransferase, catalyzing the second step. Phosphatidylethanolamine is also synthesized from phosphatidylserine in the mitochondrial membrane by phosphatidylserine decarboxylase. Phosphatidylethanolamine funnels into the methylation pathway in which phosphatidylethanolamine N-methyltransferase (PEMT) then catalyzes three sequential N-methylation steps to convert phosphatidylethanolamine to phosphatidylcholine. PEMT uses S-adenosyl-L-methionine as a methyl donor.

Proteins
Phosphatidylethanolamine N-methyltransferase (PEMT, Q9UBM1); Phosphatidylserine decarboxylase proenzyme (PISD, Q9UG56); Ethanolamine-phosphate cytidylyltransferase (PCYT2, Q99447); Choline/ethanolaminephosphotransferase 1 (CEPT1, Q9Y6K0); Choline kinase alpha (CHKA, P35790); Choline-phosphate cytidylyltransferase A (PCYT1A, P49585)

Metabolites
Adenosine diphosphate; Adenosine triphosphate; CDP-Choline; CDP-Ethanolamine; Carbon dioxide; Choline; Cytidine monophosphate; Cytidine triphosphate; DG(18:4(6Z,9Z,12Z,15Z)/16:0/0:0); Ethanolamine; Hydrogen Ion; O-Phosphoethanolamine; PC(18:4(6Z,9Z,12Z,15Z)/16:0); PE(18:4(6Z,9Z,12Z,15Z)/16:0); PE-NMe(18:4(6Z,9Z,12Z,15Z)/16:0); PE-NMe2(18:4(6Z,9Z,12Z,15Z)/16:0); PS(18:4(6Z,9Z,12Z,15Z)/16:0); Phosphorylcholine; Pyrophosphate; S-Adenosylhomocysteine; S-Adenosylmethionine

Reactions and transport
1. PS(18:4(6Z,9Z,12Z,15Z)/16:0) => PE(18:4(6Z,9Z,12Z,15Z)/16:0) + Carbon dioxide; catalysed by Phosphatidylserine decarboxylase proenzyme (PISD)
2. PE(18:4(6Z,9Z,12Z,15Z)/16:0) + S-Adenosylmethionine => S-Adenosylhomocysteine + PE-NMe(18:4(6Z,9Z,12Z,15Z)/16:0); catalysed by Phosphatidylethanolamine N-methyltransferase (PEMT)
3. PE-NMe(18:4(6Z,9Z,12Z,15Z)/16:0) + S-Adenosylmethionine => S-Adenosylhomocysteine + PE-NMe2(18:4(6Z,9Z,12Z,15Z)/16:0); catalysed by Phosphatidylethanolamine N-methyltransferase (PEMT); EC 2.1.1.71
4. S-Adenosylmethionine + PE-NMe2(18:4(6Z,9Z,12Z,15Z)/16:0) => S-Adenosylhomocysteine + PC(18:4(6Z,9Z,12Z,15Z)/16:0); catalysed by Phosphatidylethanolamine N-methyltransferase (PEMT); EC 2.1.1.71
5. Ethanolamine + Adenosine triphosphate => Adenosine diphosphate + Hydrogen Ion + O-Phosphoethanolamine; catalysed by Choline kinase alpha (CHKA); EC 2.7.1.82
6. Cytidine triphosphate + O-Phosphoethanolamine => CDP-Ethanolamine + Pyrophosphate; catalysed by Ethanolamine-phosphate cytidylyltransferase (PCYT2); EC 2.7.7.14
7. CDP-Ethanolamine + DG(18:4(6Z,9Z,12Z,15Z)/16:0/0:0) => Cytidine monophosphate + PE(18:4(6Z,9Z,12Z,15Z)/16:0); catalysed by Choline/ethanolaminephosphotransferase 1 (CEPT1)
8. Choline + Adenosine triphosphate => Adenosine diphosphate + Phosphorylcholine; catalysed by Choline kinase alpha (CHKA)
9. Cytidine triphosphate + Phosphorylcholine => CDP-Choline + Pyrophosphate; catalysed by Choline-phosphate cytidylyltransferase A (PCYT1A); EC 2.7.7.15
10. CDP-Choline + DG(18:4(6Z,9Z,12Z,15Z)/16:0/0:0) => Cytidine monophosphate + Hydrogen Ion + PC(18:4(6Z,9Z,12Z,15Z)/16:0); catalysed by Choline/ethanolaminephosphotransferase 1 (CEPT1)

References
PMID 19915674, PMID 22791820, PMID 10893425, PMID 24387990, PMID 24387991, PMID 7918629, PMID 9083101, PMID 14702039